Path2Models BMID000000141220: Arachidonic acid metabolism
Organism: Escherichia coli O81 (strain ED1a)
4 reactions and 4 genes.
The model assigns no subsystems; reactions are grouped by the KEGG pathway of their KEGG reaction, so a group may be only a fragment of its pathway. Arrows are two-way because the pipeline did not curate directions.

- 15(S)-HPETE(1-) + 2 glutathione <-> glutathione disulfide(2-) + H2O + 15(S)-HETE(1-) in the intracellular. Glutathione: 15-HPETE oxidoreductase (EC 1.11.1.9), encoded by ECED1_1912.
- 2 glutathione + 5(S)-HPTE <-> glutathione disulfide(2-) + H2O + 5-hydroxy-6E,8Z,11Z,14Z-icosatetraenoate in the intracellular. Glutathione: 5-HPETE oxidoreductase (EC 1.11.1.9), encoded by ECED1_1912.
- arachidonate + 1-acylglycerophosphocholine <-> a 1,2-diacyl-sn-glycero-3-phosphocholine + H2O in the intracellular. Phosphatidylcholine 2-acylhydrolase (EC 3.1.1.4), encoded by ECED1_4506.
- H(+) + an L-amino acid + leukotriene C4 <-> 5-L-glutamyl amino acid + leukotriene D4 in the intracellular. (5-Glutamyl)-peptide:amino-acid 5-glutamyltransferase (EC 2.3.2.2), encoded by ECED1_4120 or MetaCyc_GJCU_4165_MONOMER.